Folate biosynthesis in Alteromonas macleodii
Subsystem of MIT1002_2OrMore_SEED_model (C-CoMP-STC/GEM-mit1002), a genome-scale metabolic model of Alteromonas macleodii. It holds 14 reactions and 14 genes.
The model file names no subsystems; reactions are grouped by the subsystem or pathway that their identifiers have in BiGG, VMH, KEGG or MetaCyc, so a group may be only a fragment of its pathway.

1. chorismate:L-glutamine aminotransferase, EC 2.6.1.85
   L-Glutamine + Chorismate ⇌ L-Glutamate + ADC  (cytosol_0)
   Genes: MIT1002_02008 or MIT1002_00439

2. 7,8-dihydropteroate:L-glutamate ligase (ADP-forming), EC 6.3.2.12, 6.3.2.17
   ATP + L-Glutamate + Dihydropteroate → ADP + Phosphate + H+ + Dihydrofolate  (cytosol_0)
   Genes: MIT1002_02527

3. 4-amino-4-deoxychorismate pyruvate-lyase, EC 4.1.3.38
   ADC → Pyruvate + H+ + ABEE  (cytosol_0)
   Genes: MIT1002_01736

4. 2 amino 4 hydroxy 6 hydroxymethyl 7 8 dihydropteridine diphosphate 4 aminobenzoate 2 amino 4 hydroxydihydropteridine 6 methenyltransferase, EC 2.5.1.15
   ABEE + 2-Amino-4-hydroxy-6-hydroxymethyl-7-8-dihydropteridinediphosphate → PPi + H+ + Dihydropteroate  (cytosol_0)
   Genes: MIT1002_01866

5. 2 amino 4 hydroxy 6 hydroxymethyl 7 8 dihydropteridine 4 aminobenzoate 2 amino 4 hydroxydihydropteridine 6 methenyltransferase, EC 2.5.1.15
   ABEE + 6-hydroxymethyl dihydropterin ⇌ H2O + Dihydropteroate  (cytosol_0)
   Genes: MIT1002_01866

6. GTP 8 9 hydrolase, EC 3.5.4.16
   H2O + GTP → Formamidopyrimidine nucleoside triphosphate  (cytosol_0)
   Genes: MIT1002_03861 or MIT1002_03758

7. formamidopyrimidine nucleoside triphosphate amidohydrolase, EC 3.5.4.16
   H2O + Formamidopyrimidine nucleoside triphosphate ⇌ Formate + H+ + 2,5-Diaminopyrimidine nucleoside triphosphate  (cytosol_0)
   Genes: MIT1002_03758 or MIT1002_03861

8. 2 5 Diaminopyrimidine nucleoside triphosphate mutase, EC 3.5.4.16
   2,5-Diaminopyrimidine nucleoside triphosphate ⇌ 2,5-Diamino-6-(5'-triphosphoryl-3',4'-trihydroxy-2'-oxopentyl)- amino-4-oxopyrimidine  (cytosol_0)
   Genes: MIT1002_03758 or MIT1002_03861

9. 2 Amino 4 hydroxy 6 erythro 1 2 3 trihydroxypropyl dihydropteridine triphosphate hydrolase, EC 3.5.4.16
   2,5-Diamino-6-(5'-triphosphoryl-3',4'-trihydroxy-2'-oxopentyl)- amino-4-oxopyrimidine → H2O + 7,8-Dihydroneopterin 3'-triphosphate  (cytosol_0)
   Genes: MIT1002_03758 or MIT1002_03861

10. Dihydroneopterin triphosphate pyrophosphatase, EC 3.6.1.-, 3.6.1.67
   H2O + 7,8-Dihydroneopterin 3'-triphosphate → PPi + 2 H+ + Dihydroneopterin phosphate  (cytosol_0)
   Genes: MIT1002_01330

11. 2 Amino 4 hydroxy 6 erythro 1 2 3 trihydroxypropyl dihydropteridine triphosphate phosphohydrolase alkaline optimum, EC 3.1.3.1
   3 H2O + 7,8-Dihydroneopterin 3'-triphosphate → 3 Phosphate + 3 H+ + Dihydroneopterin  (cytosol_0)
   Genes: MIT1002_03607 or MIT1002_02829

12. 2 amino 4 hydroxy 6 D erythro 1 2 3 trihydroxypropyl 7 8 dihydropteridine glycolaldehyde lyase, EC 4.1.2.25
   Dihydroneopterin ⇌ Glycolaldehyde + 6-hydroxymethyl dihydropterin  (cytosol_0)
   Genes: MIT1002_00741

13. ATP 2 amino 4 hydroxy 6 hydroxymethyl 7 8 dihydropteridine 6 pyrophosphotransferase, EC 2.7.6.3
   ATP + 6-hydroxymethyl dihydropterin → AMP + H+ + 2-Amino-4-hydroxy-6-hydroxymethyl-7-8-dihydropteridinediphosphate  (cytosol_0)
   Genes: MIT1002_00742 or MIT1002_03693

14. 7 aminomethyl 7 carbaguanine NADP plus oxidoreductase, EC 1.7.1.13
   2 NADP + Base Q ⇌ 2 NADPH + 3 H+ + 7-Cyano-7-deazaguanine  (cytosol_0)
   Genes: MIT1002_00988

Genes: MIT1002_01866, MIT1002_00741, MIT1002_01330, MIT1002_03758, MIT1002_03861, MIT1002_00742, MIT1002_03693, MIT1002_03607, MIT1002_02829, MIT1002_01736, MIT1002_02008, MIT1002_00439, MIT1002_02527, MIT1002_00988